One subsystem of Path2Models BMID000000142370, a genome-scale metabolic model of Candidatus Portiera aleyrodidarum BT-B-HRs: 1 reaction and 1 gene.
The model assigns no subsystems; reactions are grouped by the KEGG pathway of their KEGG reaction, so a group may be only a fragment of its pathway. Arrows are two-way because the pipeline did not curate directions.

1. delta2-isopentenyl-diphosphate:tRNA isopentenyltransferase, EC 2.5.1.75, 2.5.1.8
   Dimethylallyl diphosphate + polynucleotide <-> diphosphate(3-) + tRNA containing 6-isopentenyladenosine  (intracellular)
   Genes: C530_045

Subsystem: Zeatin biosynthesis